S90_minglc_871_04-11-2021 (andreas-wagner-uzh/community-assembly-2022): Sulfur metabolism
Organism: an organism or community that the file does not name
4 reactions.
The model file names no subsystems; reactions are grouped by the subsystem or pathway that their identifiers have in BiGG, VMH, KEGG or MetaCyc, so a group may be only a fragment of its pathway.

- H2O + APS -> AMP + Sulfate in the cytosol. Adenylylsulfate sulfohydrolase, no gene assigned.
- H2O + Homocysteine <-> NH3 + 2-Oxobutyrate + H2S in the cytosol. L-Homocysteine hydrogen-sulfide-lyase (deaminating), no gene assigned.
- H2O + O2 + MTTL <-> H2O2 + Formaldehyde + H2S in the cytosol. Methanethiol:oxygen oxidoreductase, no gene assigned.
- 2 GSH + APS -> AMP + Sulfite + gthox in the cytosol. AMP,sulfite:glutathione-disulfide oxidoreductase, no gene assigned.